Lactobacillus plantarum strain Nizo2535 (Tjmoutinho/Lactobacillus): Phenylalanine, tyrosine and tryptophan biosynthesis
Organism: Lactiplantibacillus plantarum
16 reactions and 15 genes.
The model file names no subsystems; reactions are grouped by the subsystem or pathway that their identifiers have in BiGG, VMH, KEGG or MetaCyc, so a group may be only a fragment of its pathway.

1. ATP:shikimate 3-phosphotransferase, EC 2.7.1.71
   ATP + Shikimate ⇌ ADP + H+ + 3-phosphoshikimate  (cytosol)
   Genes: 1590_._207_._peg_._2671

2. Phosphoenolpyruvate:3-phosphoshikimate 5-O-(1-carboxyvinyl)-transferase, EC 2.5.1.19
   Phosphoenolpyruvate + 3-phosphoshikimate → Phosphate + 5-O--1-Carboxyvinyl-3-phosphoshikimate  (cytosol)

3. 5-O-(1-Carboxyvinyl)-3-phosphoshikimate phosphate-lyase (chorismate-forming), EC 4.2.3.5
   5-O--1-Carboxyvinyl-3-phosphoshikimate → Phosphate + Chorismate  (cytosol)
   Genes: 1590_._207_._peg_._2675

4. Chorismate pyruvate-lyase (amino-accepting), EC 4.1.3.27
   L-Glutamine + Chorismate → Pyruvate + L-Glutamate + H+ + Anthranilate  (cytosol)
   Genes: 1590_._207_._peg_._2200

5. N-(5-Phospho-D-ribosyl)anthranilate:pyrophosphate phosphoribosyl-transferase, EC 2.4.2.18
   Anthranilate + PRPP → PPi + H+ + N-5-phosphoribosyl-anthranilate  (cytosol)
   Genes: 1590_._207_._peg_._2198

6. N-(5-Phospho-beta-D-ribosyl)anthranilate ketol-isomerase, EC 5.3.1.24
   N-5-phosphoribosyl-anthranilate ⇌ 1-(2-carboxyphenylamino)-1-deoxyribulose 5-phosphate  (cytosol)
   Genes: 1590_._207_._peg_._2196

7. 1-(2-Carboxyphenylamino)-1-deoxy-D-ribulose-5-phosphate carboxy-lyase(cyclizing), EC 4.1.1.48
   H+ + 1-(2-carboxyphenylamino)-1-deoxyribulose 5-phosphate → H2O + CO2 + Indoleglycerol phosphate  (cytosol)
   Genes: 1590_._207_._peg_._2197

8. (1S,2R)-1-C-(indol-3-yl)glycerol 3-phosphate D-glyceraldehyde-3-phosphate-lyase, EC 4.1.2.8, 4.2.1.20
   Indoleglycerol phosphate ⇌ Glyceraldehyde3-phosphate + indol  (cytosol)
   Genes: 1590_._207_._peg_._2194 and 1590_._207_._peg_._2195

9. L-serine hydro-lyase (adding indole; L-tryptophan-forming), EC 4.2.1.122, 4.2.1.20
   L-Serine + indol → H2O + L-Tryptophan  (cytosol)
   Genes: 1590_._207_._peg_._2194 and 1590_._207_._peg_._2195

10. chorismate pyruvate-lyase (amino-accepting; anthranilate-forming), EC 4.1.3.27
   NH3 + Chorismate → H2O + Pyruvate + H+ + Anthranilate  (cytosol)
   Genes: 1590_._207_._peg_._2200

11. Prephenate:NAD+ oxidoreductase(decarboxylating), EC 1.3.1.12
   NAD + Prephenate → NADH + CO2 + p-hydroxyphenylpyruvate  (cytosol)
   Genes: 1590_._207_._peg_._2672

12. Prephenate:NADP+ oxidoreductase(decarboxylating), EC 1.3.1.13
   NADP + Prephenate → NADPH + CO2 + p-hydroxyphenylpyruvate  (cytosol)
   Genes: 1590_._207_._peg_._2672

13. Shikimate:NADP+ 3-oxidoreductase, EC 1.1.1.25, 1.1.1.282
   NADP + Shikimate ⇌ NADPH + H+ + 3-Dehydroshikimate  (cytosol)
   Genes: 1590_._207_._peg_._2551 or 1590_._207_._peg_._2554 or 1590_._207_._peg_._2555

14. Phosphoenolpyruvate:D-erythrose-4-phosphate C-(1-carboxyvinyl)transferase (phosphate hydrolysing, 2-carboxy-2-oxoethyl-forming), EC 2.5.1.54, 4.1.2.15
   H2O + Phosphoenolpyruvate + D-Erythrose4-phosphate → Phosphate + DAHP  (cytosol)
   Genes: 1590_._207_._peg_._1733

15. 2-Dehydro-3-deoxy-D-arabino-heptonate 7-phosphate phosphate-lyase (cyclyzing), EC 4.2.3.4
   DAHP → Phosphate + 5-Dehydroquinate  (cytosol)
   Genes: 1590_._207_._peg_._1734

16. 3-Dehydroquinate hydro-lyase, EC 4.2.1.10
   5-Dehydroquinate → H2O + 3-Dehydroshikimate  (cytosol)
   Genes: 1590_._207_._peg_._2550

Genes: 1590_._207_._peg_._2194, 1590_._207_._peg_._2195, 1590_._207_._peg_._2671, 1590_._207_._peg_._2672, 1590_._207_._peg_._1734, 1590_._207_._peg_._2200, 1590_._207_._peg_._2551, 1590_._207_._peg_._2554, 1590_._207_._peg_._2555, 1590_._207_._peg_._2675, 1590_._207_._peg_._2196, 1590_._207_._peg_._2198, 1590_._207_._peg_._2550, 1590_._207_._peg_._1733, 1590_._207_._peg_._2197